HMR_ecModel (SysBioChalmers/EnzymeConstrained_humanModels): Reactions with no subsystem (part 1 of 23)
Organism: an organism or community that the file does not name
7571 reactions and 3280 genes.

- ethanol + NAD+ → pmet_HMR_3905 in the cytosol. (arm), no gene assigned.
- acetate + ATP + CoA → pmet_HMR_4099 in the mitochondria. (arm), no gene assigned.
- CoA + NAD+ + pyruvate → pmet_HMR_4137 in the mitochondria. (arm), no gene assigned.
- H+ + NADH + pyruvate → pmet_HMR_4281 in the peroxisome. (arm), no gene assigned.
- H+ + NADH + pyruvate → pmet_HMR_4388 in the cytosol. (arm), no gene assigned.
- acetaldehyde + H2O + NAD+ → pmet_HMR_8357 in the mitochondria. (arm), no gene assigned.
- ATP + fructose-6-phosphate → pmet_HMR_4379 in the cytosol. (arm), no gene assigned.
- fructose-6-phosphate + UTP → pmet_HMR_4301 in the cytosol. (arm), no gene assigned.
- DHAP + erythrose-4-phosphate → pmet_HMR_4355 in the cytosol. (arm), no gene assigned.
- ADP + PEP → pmet_HMR_4358 in the cytosol. (arm), no gene assigned.
- 2-phospho-D-glycerate → pmet_HMR_4363 in the cytosol. (arm), no gene assigned.
- 2-phospho-D-glycerate → pmet_HMR_4365 in the cytosol. (arm), no gene assigned.
- 1,3-bisphospho-D-glycerate + ADP → pmet_HMR_4368 in the cytosol. (arm), no gene assigned.
- 1,3-bisphospho-D-glycerate + H2O → pmet_HMR_4370 in the cytosol. (arm), no gene assigned.
- 1,3-bisphospho-D-glycerate → pmet_HMR_4371 in the cytosol. (arm), no gene assigned.
- 1,3-bisphospho-D-glycerate + H+ + NADH → pmet_HMR_4373 in the cytosol. (arm), no gene assigned.
- DHAP + GAP → pmet_HMR_4375 in the cytosol. (arm), no gene assigned.
- fructose-1,6-bisphosphate + H2O → pmet_HMR_4377 in the cytosol. (arm), no gene assigned.
- ATP + glucose → pmet_HMR_4394 in the cytosol. (arm), no gene assigned.
- glucose-1-phosphate → pmet_HMR_4396 in the cytosol. (arm), no gene assigned.
- glucose-6-phosphate + H2O → pmet_HMR_4521 in the endoplasmic reticulum. (arm), no gene assigned.
- lipoamide + pyruvate → pmet_HMR_6410 in the mitochondria. (arm), no gene assigned.
- ATP + beta-D-glucose → pmet_HMR_7746 in the cytosol. (arm), no gene assigned.
- carbamoyl-phosphate + glucose → pmet_HMR_8652 in the endoplasmic reticulum. (arm), no gene assigned.
- H2O + trehalose → pmet_HMR_4837 in the extracellular. (arm), no gene assigned.
- pmet_HMR_4837 + 1.66334e-06 prot_O43280 → 2 glucose in the extracellular. (No1), no gene assigned.
- 3-keto-beta-D-galactose + glucose → pmet_HMR_4832 in the extracellular. (arm), no gene assigned.
- 1.6276e-06 prot_P09848 + pmet_HMR_4832 → 3-ketolactose + H2O in the extracellular. (No1), no gene assigned.
- 3-ketolactose + H2O → pmet_HMR_4832_REV in the extracellular. (reversible) (arm), no gene assigned.
- 1.6276e-06 prot_P09848 + pmet_HMR_4832_REV → 3-keto-beta-D-galactose + glucose in the extracellular. (reversible) (No1), no gene assigned.
- 6.27038e-07 prot_Q6UWU2 + pmet_HMR_4832_REV → 3-keto-beta-D-galactose + glucose in the extracellular. (reversible) (No2), no gene assigned.
- 1.90694e-06 prot_P16278 + pmet_HMR_4832_REV → 3-keto-beta-D-galactose + glucose in the extracellular. (reversible) (No3), no gene assigned.
- 6.27038e-07 prot_Q6UWU2 + pmet_HMR_4832 → 3-ketolactose + H2O in the extracellular. (No2), no gene assigned.
- 1.90694e-06 prot_P16278 + pmet_HMR_4832 → 3-ketolactose + H2O in the extracellular. (No3), no gene assigned.
- pmet_HMR_4837 + 1.18835e-05 prot_Q32M88 → 2 glucose in the extracellular. (No2), no gene assigned.
- glycogenin + 8 UDP-glucose → pmet_HMR_5395 in the cytosol. (arm), no gene assigned.
- glycogenin G8 + 3 UDP-glucose → pmet_HMR_5396 in the cytosol. (arm), no gene assigned.
- UDP-glucose → pmet_HMR_9727 in the cytosol. (arm), no gene assigned.
- glycogenin G4G7 + 3 Pi → pmet_HMR_5398 in the cytosol. (arm), no gene assigned.
- glycogenin G7 + 7 Pi → pmet_HMR_5401 in the cytosol. (arm), no gene assigned.
- H2O + maltodecaose → pmet_HMR_8568 in the cytosol. (arm), no gene assigned.
- H2O + maltodecaose → pmet_HMR_8569 in the extracellular. (arm), no gene assigned.
- 0.0185185 prot_Q6UWQ5 + pmet_HMR_8569 → glucose + maltononaose in the extracellular. (No1), no gene assigned.
- 2 H2O + maltononaose → pmet_HMR_8571 in the extracellular. (arm), no gene assigned.
- 0.0185185 prot_Q6UWQ5 + pmet_HMR_8571 → 2 glucose + maltoheptaose in the extracellular. (No1), no gene assigned.
- H2O + maltoheptaose → pmet_HMR_8573 in the extracellular. (arm), no gene assigned.
- 0.0185185 prot_Q6UWQ5 + pmet_HMR_8573 → glucose + maltohexaose in the extracellular. (No1), no gene assigned.
- H2O + maltohexaose → pmet_HMR_8575 in the extracellular. (arm), no gene assigned.
- 0.0185185 prot_Q6UWQ5 + pmet_HMR_8575 → glucose + maltopentaose in the extracellular. (No1), no gene assigned.
- H2O + maltopentaose → pmet_HMR_8577 in the extracellular. (arm), no gene assigned.
- 0.0185185 prot_Q6UWQ5 + pmet_HMR_8577 → glucose + maltotetraose in the extracellular. (No1), no gene assigned.
- H2O + maltotetraose → pmet_HMR_8579 in the extracellular. (arm), no gene assigned.
- 0.0185185 prot_Q6UWQ5 + pmet_HMR_8579 → glucose + maltotriose in the extracellular. (No1), no gene assigned.
- H2O + maltotriose → pmet_HMR_8581 in the extracellular. (arm), no gene assigned.
- 0.0185185 prot_Q6UWQ5 + pmet_HMR_8581 → glucose + maltose in the extracellular. (No1), no gene assigned.
- H2O + maltose → pmet_HMR_3989 in the extracellular. (arm), no gene assigned.
- pmet_HMR_3989 + 7.63126e-07 prot_P20807 → 2 glucose in the extracellular. (No1), no gene assigned.
- pmet_HMR_3989 + 3.91788e-07 prot_P10253 → 2 glucose in the extracellular. (No2), no gene assigned.
- pmet_HMR_3989 + 3.91788e-07 prot_Q8TET4 → 2 glucose in the extracellular. (No3), no gene assigned.
- pmet_HMR_3989 + 3.91788e-07 prot_O43451 → 2 glucose in the extracellular. (No4), no gene assigned.
- 0.000173611 prot_P04745 + pmet_HMR_8581 → glucose + maltose in the extracellular. (No2), no gene assigned.
- 0.000173611 prot_P19961 + pmet_HMR_8581 → glucose + maltose in the extracellular. (No3), no gene assigned.
- 0.000173611 prot_P04746 + pmet_HMR_8581 → glucose + maltose in the extracellular. (No4), no gene assigned.
- 6.27038e-07 prot_P04745 + pmet_HMR_8579 → glucose + maltotriose in the extracellular. (No2), no gene assigned.
- 6.27038e-07 prot_P19961 + pmet_HMR_8579 → glucose + maltotriose in the extracellular. (No3), no gene assigned.
- 6.27038e-07 prot_P04746 + pmet_HMR_8579 → glucose + maltotriose in the extracellular. (No4), no gene assigned.
- 2.93324e-06 prot_P04745 + pmet_HMR_8577 → glucose + maltotetraose in the extracellular. (No2), no gene assigned.
- 2.93324e-06 prot_P19961 + pmet_HMR_8577 → glucose + maltotetraose in the extracellular. (No3), no gene assigned.
- 2.93324e-06 prot_P04746 + pmet_HMR_8577 → glucose + maltotetraose in the extracellular. (No4), no gene assigned.
- 6.27038e-07 prot_P04745 + pmet_HMR_8575 → glucose + maltopentaose in the extracellular. (No2), no gene assigned.
- 6.27038e-07 prot_P19961 + pmet_HMR_8575 → glucose + maltopentaose in the extracellular. (No3), no gene assigned.
- 6.27038e-07 prot_P04746 + pmet_HMR_8575 → glucose + maltopentaose in the extracellular. (No4), no gene assigned.
- 2.6455e-06 prot_P04745 + pmet_HMR_8573 → glucose + maltohexaose in the extracellular. (No2), no gene assigned.
- 2.6455e-06 prot_P19961 + pmet_HMR_8573 → glucose + maltohexaose in the extracellular. (No3), no gene assigned.
- 2.6455e-06 prot_P04746 + pmet_HMR_8573 → glucose + maltohexaose in the extracellular. (No4), no gene assigned.
- 6.27038e-07 prot_P04745 + pmet_HMR_8571 → 2 glucose + maltoheptaose in the extracellular. (No2), no gene assigned.
- 6.27038e-07 prot_P19961 + pmet_HMR_8571 → 2 glucose + maltoheptaose in the extracellular. (No3), no gene assigned.
- 6.27038e-07 prot_P04746 + pmet_HMR_8571 → 2 glucose + maltoheptaose in the extracellular. (No4), no gene assigned.
- 6.27038e-07 prot_P04745 + pmet_HMR_8569 → glucose + maltononaose in the extracellular. (No2), no gene assigned.
- 6.27038e-07 prot_P19961 + pmet_HMR_8569 → glucose + maltononaose in the extracellular. (No3), no gene assigned.
- 6.27038e-07 prot_P04746 + pmet_HMR_8569 → glucose + maltononaose in the extracellular. (No4), no gene assigned.
- 2 H2O + maltononaose → pmet_HMR_8570 in the cytosol. (arm), no gene assigned.
- H2O + maltoheptaose → pmet_HMR_8572 in the cytosol. (arm), no gene assigned.
- H2O + maltohexaose → pmet_HMR_8574 in the cytosol. (arm), no gene assigned.
- H2O + maltopentaose → pmet_HMR_8576 in the cytosol. (arm), no gene assigned.
- H2O + maltotetraose → pmet_HMR_8578 in the cytosol. (arm), no gene assigned.
- H2O + maltotriose → pmet_HMR_8591 in the cytosol. (arm), no gene assigned.
- H2O + maltotriose → pmet_HMR_8580 in the cytosol. (arm), no gene assigned.
- H2O + maltose → pmet_HMR_8582 in the cytosol. (arm), no gene assigned.
- H2O + maltose → pmet_HMR_8587 in the cytosol. (arm), no gene assigned.
- ATP + galactose → pmet_HMR_4130 in the cytosol. (arm), no gene assigned.
- H2O + sucrose → pmet_HMR_4303 in the extracellular. (arm), no gene assigned.
- 4.18025e-06 prot_P14410 + pmet_HMR_4303 → fructose + glucose in the extracellular. (No1), no gene assigned.
- 2.95508e-06 prot_P10253 + pmet_HMR_4303 → fructose + glucose in the extracellular. (No2), no gene assigned.
- 2.95508e-06 prot_Q8TET4 + pmet_HMR_4303 → fructose + glucose in the extracellular. (No3), no gene assigned.
- 2.95508e-06 prot_O43451 + pmet_HMR_4303 → fructose + glucose in the extracellular. (No4), no gene assigned.
- ATP + galactose → pmet_HMR_4414 in the cytosol. (arm), no gene assigned.
- galactosylglycerol + H2O → pmet_HMR_4416 in the extracellular. (arm), no gene assigned.
- pmet_HMR_4416 + 2.77778e-11 prot_Q9UHE5 → galactose + glycerol in the extracellular. (No1), no gene assigned.
- galactose + glucosylceramide pool → pmet_HMR_0766 in the extracellular. (arm), no gene assigned.
- 1.6276e-06 prot_P09848 + pmet_HMR_0766 → H2O + LacCer pool in the extracellular. (No1), no gene assigned.
- 6.27038e-07 prot_Q6UWU2 + pmet_HMR_0766 → H2O + LacCer pool in the extracellular. (No2), no gene assigned.
- 1.90694e-06 prot_P16278 + pmet_HMR_0766 → H2O + LacCer pool in the extracellular. (No3), no gene assigned.
- 1.90694e-06 prot_P16278 + pmet_HMR_4416 → galactose + glycerol in the extracellular. (No2), no gene assigned.
- pmet_HMR_4416 + 2.77778e-11 prot_P83881 → galactose + glycerol in the extracellular. (No3), no gene assigned.
- CDP + tagatose-1,6-bisphosphate → pmet_HMR_4774 in the cytosol. (arm), no gene assigned.
- D-tagatose-6-phosphate + ITP → pmet_HMR_4775 in the cytosol. (arm), no gene assigned.
- glucose + UDP-galactose → pmet_HMR_7674 in the Golgi apparatus. (arm), no gene assigned.
- D-tagatose-6-phosphate → pmet_HMR_8762 in the cytosol. (arm), no gene assigned.
- galactose + H+ + NADPH → pmet_HMR_8766 in the cytosol. (arm), no gene assigned.
- ATP + fructose-6-phosphate → pmet_HMR_4297 in the cytosol. (arm), no gene assigned.
- D-glucitol + NADP+ → pmet_HMR_4316 in the cytosol. (arm), no gene assigned.
- ATP + D-glucitol → pmet_HMR_4317 in the cytosol. (arm), no gene assigned.
- ATP + fructose → pmet_HMR_4318 in the cytosol. (arm), no gene assigned.
- ATP + fructose → pmet_HMR_4319 in the cytosol. (arm), no gene assigned.
- ATP + mannose-1-phosphate → pmet_HMR_4320 in the cytosol. (arm), no gene assigned.
- DHAP + glyceraldehyde → pmet_HMR_4356 in the cytosol. (arm), no gene assigned.
- mannose-6-phosphate → pmet_HMR_4385 in the cytosol. (arm), no gene assigned.
- GDP + mannose-1-phosphate → pmet_HMR_4386 in the cytosol. (arm), no gene assigned.
- GTP + mannose-1-phosphate → pmet_HMR_4387 in the cytosol. (arm), no gene assigned.
- GDP-L-fucose + PPi → pmet_HMR_4401 in the cytosol. (arm), no gene assigned.
- ATP + mannose → pmet_HMR_4490 in the cytosol. (arm), no gene assigned.
- fructose-2,6-bisphosphate + H2O → pmet_HMR_4706 in the cytosol. (arm), no gene assigned.
- NAD+ + xylitol → pmet_HMR_4591 in the cytosol. (arm), no gene assigned.
- D-xylose + H+ + NADPH → pmet_HMR_4592 in the cytosol. (arm), no gene assigned.
- H+ + L-arabinose + NADPH → pmet_HMR_8341 in the cytosol. (arm), no gene assigned.
- GSH + methylglyoxal → pmet_HMR_3853 in the cytosol. (arm), no gene assigned.
- H+ + methylglyoxal + NADH → pmet_HMR_3854 in the cytosol. (arm), no gene assigned.
- H+ + lactaldehyde + NADPH → pmet_HMR_3855 in the cytosol. (arm), no gene assigned.
- (R)-S-lactoylglutathione + H2O → pmet_HMR_3857 in the cytosol. (arm), no gene assigned.
- malate + NAD+ → pmet_HMR_4087 in the mitochondria. (arm), no gene assigned.
- malate + NADP+ → pmet_HMR_4089 in the cytosol. (arm), no gene assigned.
- malate + NADP+ → pmet_HMR_4091 in the mitochondria. (arm), no gene assigned.
- CDP + PEP → pmet_HMR_4193 in the cytosol. (arm), no gene assigned.
- H+ + methylglyoxal + NADPH → pmet_HMR_8497 in the cytosol. (arm), no gene assigned.
- H+ + hydroxyacetone + NADPH → pmet_HMR_8500 in the cytosol. (arm), no gene assigned.
- (R)-S-lactoylglutathione + H+ + NADH → pmet_HMR_8502 in the cytosol. (arm), no gene assigned.
- H2O + lactaldehyde + NAD+ → pmet_HMR_8503 in the cytosol. (arm), no gene assigned.
- D-lactaldehyde + H2O + NAD+ → pmet_HMR_8504 in the cytosol. (arm), no gene assigned.
- H2O + lactaldehyde + NAD+ → pmet_HMR_8506 in the mitochondria. (arm), no gene assigned.
- NAD+ + propane-1,2-diol → pmet_HMR_8507 in the cytosol. (arm), no gene assigned.
- NAD+ + propane-1,2-diol → pmet_HMR_8508 in the cytosol. (arm), no gene assigned.
- D-lactaldehyde + H+ + NADPH → pmet_HMR_8509 in the cytosol. (arm), no gene assigned.
- (R)-S-lactoylglutathione + H2O → pmet_HMR_8511 in the mitochondria. (arm), no gene assigned.
- AMP + PPi + propanoyl-CoA → pmet_HMR_0153 in the cytosol. (arm), no gene assigned.
- FAD + propanoyl-CoA → pmet_HMR_3212 in the mitochondria. (arm), no gene assigned.
- AMP + PPi + propanoyl-CoA → pmet_HMR_3797 in the mitochondria. (arm), no gene assigned.
- AMP + propanoyl-CoA → pmet_HMR_4331 in the cytosol. (arm), no gene assigned.
- ATP + propanoate → pmet_HMR_4459 in the cytosol. (arm), no gene assigned.
- ATP + propanoate → pmet_HMR_4460 in the mitochondria. (arm), no gene assigned.
- 3-hydroxypropionyl-CoA + NADP+ → pmet_HMR_9804 in the mitochondria. (arm), no gene assigned.
- butyryl-CoA + FAD → pmet_HMR_3163 in the mitochondria. (arm), no gene assigned.
- (R)-3-hydroxybutanoate + NAD+ → pmet_HMR_4461 in the mitochondria. (arm), no gene assigned.
- acetoacetyl-CoA + acetyl-CoA + H2O → pmet_HMR_4604 in the peroxisome. (arm), no gene assigned.
- 2-hydroxybutyrate + NAD+ → pmet_HMR_5351 in the cytosol. (arm), no gene assigned.
- ATP + ribose-5-phosphate → pmet_HMR_4052 in the cytosol. (arm), no gene assigned.
- ADP + ribose-5-phosphate → pmet_HMR_4350 in the cytosol. (arm), no gene assigned.
- ribose-1-phosphate → pmet_HMR_4354 in the cytosol. (arm), no gene assigned.
- D-xylulose-5-phosphate + erythrose-4-phosphate → pmet_HMR_4404 in the cytosol. (arm), no gene assigned.
- 6-phospho-D-gluconate + ADP → pmet_HMR_4476 in the cytosol. (arm), no gene assigned.
- D-xylulose-5-phosphate + ribose-5-phosphate → pmet_HMR_4501 in the cytosol. (arm), no gene assigned.
- ADP + sedoheptulose-1,7-bisphosphate → pmet_HMR_4567 in the cytosol. (arm), no gene assigned.
- sedoheptulose-1,7-bisphosphate + UDP → pmet_HMR_4568 in the cytosol. (arm), no gene assigned.
- glucono-1,5-lactone-6-phosphate + H2O → pmet_HMR_4623 in the endoplasmic reticulum. (arm), no gene assigned.
- glucono-1,5-lactone-6-phosphate + H2O → pmet_HMR_4625 in the cytosol. (arm), no gene assigned.
- 2-deoxy-D-ribose-1-phosphate → pmet_HMR_4710 in the cytosol. (arm), no gene assigned.
- H+ + NADH + ribose → pmet_HMR_4841 in the cytosol. (arm), no gene assigned.
- ATP + deoxyribose → pmet_HMR_8074 in the cytosol. (arm), no gene assigned.
- glucono-1,5-lactone-6-phosphate + H+ + NADH → pmet_HMR_8653 in the endoplasmic reticulum. (arm), no gene assigned.
- ADP + H2O → pmet_HMR_3998 in the cytosol. (arm), no gene assigned.
- ATP → pmet_HMR_4000 in the cytosol. (arm), no gene assigned.
- 2 ADP → pmet_HMR_4002 in the cytosol. (arm), no gene assigned.
- 2 ADP → pmet_HMR_4004 in the mitochondria. (arm), no gene assigned.
- AMP + H2O → pmet_HMR_4010 in the cytosol. (arm), no gene assigned.
- AMP + H2O → pmet_HMR_4081 in the extracellular. (arm), no gene assigned.
- 5.55556e-06 prot_P15309 + pmet_HMR_4081 → adenosine + Pi in the extracellular. (No1), no gene assigned.
- adenosine + H2O → pmet_HMR_4482 in the extracellular. (arm), no gene assigned.
- 1.54321e-06 prot_Q9NZK5 + pmet_HMR_4482 → inosine + NH3 in the extracellular. (No1), no gene assigned.
- 1.54321e-06 prot_P00813 + pmet_HMR_4482 → inosine + NH3 in the extracellular. (No2), no gene assigned.
- 9.61169e-07 prot_P49902 + pmet_HMR_4081 → adenosine + Pi in the extracellular. (No2), no gene assigned.
- 9.61169e-07 prot_Q9BXI3 + pmet_HMR_4081 → adenosine + Pi in the extracellular. (No3), no gene assigned.
- 9.61169e-07 prot_Q9H0P0 + pmet_HMR_4081 → adenosine + Pi in the extracellular. (No4), no gene assigned.
- 9.57854e-06 prot_Q8TCD5 + pmet_HMR_4081 → adenosine + Pi in the extracellular. (No5), no gene assigned.
- 9.61169e-07 prot_P21589 + pmet_HMR_4081 → adenosine + Pi in the extracellular. (No6), no gene assigned.
- 9.61169e-07 prot_Q969T7 + pmet_HMR_4081 → adenosine + Pi in the extracellular. (No7), no gene assigned.
- 5.55556e-06 prot_Q9NYW8 + pmet_HMR_4081 → adenosine + Pi in the extracellular. (No8), no gene assigned.
- 9.61169e-07 prot_Q96P26 + pmet_HMR_4081 → adenosine + Pi in the extracellular. (No9), no gene assigned.
- 9.57854e-06 prot_Q9NPB1 + pmet_HMR_4081 → adenosine + Pi in the extracellular. (No10), no gene assigned.
- AMP + H2O → pmet_HMR_4082 in the mitochondria. (arm), no gene assigned.
- adenosine + ATP → pmet_HMR_4012 in the cytosol. (arm), no gene assigned.
- cAMP + H2O → pmet_HMR_4014 in the cytosol. (arm), no gene assigned.
- GTP → pmet_HMR_4022 in the cytosol. (arm), no gene assigned.
- H2O + IMP + NAD+ → pmet_HMR_4040 in the cytosol. (arm), no gene assigned.
- cGMP + H2O → pmet_HMR_4048 in the cytosol. (arm), no gene assigned.
- AMP + H2O → pmet_HMR_4080 in the cytosol. (arm), no gene assigned.
- GDP + H2O → pmet_HMR_4134 in the extracellular. (arm), no gene assigned.
- 0.0308642 prot_Q9Y5L3 + pmet_HMR_4134 → GMP + Pi in the extracellular. (No1), no gene assigned.
- GMP + H2O → pmet_HMR_4450 in the extracellular. (arm), no gene assigned.
- 9.61169e-07 prot_P15309 + pmet_HMR_4450 → guanosine + Pi in the extracellular. (No1), no gene assigned.
- 9.61169e-07 prot_P49902 + pmet_HMR_4450 → guanosine + Pi in the extracellular. (No2), no gene assigned.
- 9.61169e-07 prot_Q9BXI3 + pmet_HMR_4450 → guanosine + Pi in the extracellular. (No3), no gene assigned.
- 9.61169e-07 prot_Q9H0P0 + pmet_HMR_4450 → guanosine + Pi in the extracellular. (No4), no gene assigned.
- 2.86074e-07 prot_Q8TCD5 + pmet_HMR_4450 → guanosine + Pi in the extracellular. (No5), no gene assigned.
- 9.61169e-07 prot_P21589 + pmet_HMR_4450 → guanosine + Pi in the extracellular. (No6), no gene assigned.
- 9.61169e-07 prot_Q969T7 + pmet_HMR_4450 → guanosine + Pi in the extracellular. (No7), no gene assigned.
- 2.86074e-07 prot_Q9NYW8 + pmet_HMR_4450 → guanosine + Pi in the extracellular. (No8), no gene assigned.
- 9.61169e-07 prot_Q96P26 + pmet_HMR_4450 → guanosine + Pi in the extracellular. (No9), no gene assigned.
- 2.86074e-07 prot_Q9NPB1 + pmet_HMR_4450 → guanosine + Pi in the extracellular. (No10), no gene assigned.
- 2.67867e-06 prot_P49961 + pmet_HMR_4134 → GMP + Pi in the extracellular. (No2), no gene assigned.
- 2.67867e-06 prot_O75355 + pmet_HMR_4134 → GMP + Pi in the extracellular. (No3), no gene assigned.
- 1.16713e-06 prot_Q8WVQ1 + pmet_HMR_4134 → GMP + Pi in the extracellular. (No4), no gene assigned.
- 7.25268e-08 prot_O75356 + pmet_HMR_4134 → GMP + Pi in the extracellular. (No5), no gene assigned.
- 2.67867e-06 prot_Q5MY95 + pmet_HMR_4134 → GMP + Pi in the extracellular. (No6), no gene assigned.
- 1.16713e-06 prot_Q9Y227 + pmet_HMR_4134 → GMP + Pi in the extracellular. (No7), no gene assigned.
- 1.16713e-06 prot_O75354 + pmet_HMR_4134 → GMP + Pi in the extracellular. (No8), no gene assigned.
- GDP + PEP → pmet_HMR_4171 in the cytosol. (arm), no gene assigned.
- H2O + ITP → pmet_HMR_4290 in the extracellular. (arm), no gene assigned.
- 2.63797e-06 prot_P49961 + pmet_HMR_4290 → IDP + Pi in the extracellular. (No1), no gene assigned.
- H2O + IDP → pmet_HMR_4342 in the extracellular. (arm), no gene assigned.
- 0.0173611 prot_Q9Y5L3 + pmet_HMR_4342 → IMP + Pi in the extracellular. (No1), no gene assigned.
- 3.47657e-06 prot_P49961 + pmet_HMR_4342 → IMP + Pi in the extracellular. (No2), no gene assigned.
- 3.47657e-06 prot_O75355 + pmet_HMR_4342 → IMP + Pi in the extracellular. (No3), no gene assigned.
- 1.16713e-06 prot_Q8WVQ1 + pmet_HMR_4342 → IMP + Pi in the extracellular. (No4), no gene assigned.
- 7.25268e-08 prot_O75356 + pmet_HMR_4342 → IMP + Pi in the extracellular. (No5), no gene assigned.
- 3.47657e-06 prot_Q5MY95 + pmet_HMR_4342 → IMP + Pi in the extracellular. (No6), no gene assigned.
- 1.16713e-06 prot_Q9Y227 + pmet_HMR_4342 → IMP + Pi in the extracellular. (No7), no gene assigned.
- 1.16713e-06 prot_O75354 + pmet_HMR_4342 → IMP + Pi in the extracellular. (No8), no gene assigned.
- 2.63797e-06 prot_O75355 + pmet_HMR_4290 → IDP + Pi in the extracellular. (No2), no gene assigned.
- 2.63797e-06 prot_Q5MY95 + pmet_HMR_4290 → IDP + Pi in the extracellular. (No3), no gene assigned.
- AMP + fumarate → pmet_HMR_4412 in the cytosol. (arm), no gene assigned.
- H2O + IMP → pmet_HMR_4417 in the cytosol. (arm), no gene assigned.
- dADP + PEP → pmet_HMR_4421 in the cytosol. (arm), no gene assigned.
- ADP + dADP → pmet_HMR_4480 in the cytosol. (arm), no gene assigned.
- adenosine + H2O → pmet_HMR_4481 in the cytosol. (arm), no gene assigned.
- glucose + ITP → pmet_HMR_4486 in the cytosol. (arm), no gene assigned.
- dATP + glucose → pmet_HMR_4487 in the cytosol. (arm), no gene assigned.
- fructose + ITP → pmet_HMR_4488 in the cytosol. (arm), no gene assigned.
- dATP + fructose → pmet_HMR_4489 in the cytosol. (arm), no gene assigned.
- ITP + mannose → pmet_HMR_4492 in the cytosol. (arm), no gene assigned.
- dATP + mannose → pmet_HMR_4493 in the cytosol. (arm), no gene assigned.
- glucosamine + ITP → pmet_HMR_4495 in the cytosol. (arm), no gene assigned.
- dATP + glucosamine → pmet_HMR_4496 in the cytosol. (arm), no gene assigned.
- dGDP + PEP → pmet_HMR_4573 in the cytosol. (arm), no gene assigned.
- dGMP + H2O → pmet_HMR_4602 in the cytosol. (arm), no gene assigned.
- 2-deoxy-D-ribose-1-phosphate + guanine → pmet_HMR_4603 in the cytosol. (arm), no gene assigned.
- ATP + thioredoxin → pmet_HMR_4611 in the cytosol. (arm), no gene assigned.
- ADP + thioredoxin → pmet_HMR_4612 in the cytosol. (arm), no gene assigned.
- GTP + thioredoxin → pmet_HMR_4614 in the cytosol. (arm), no gene assigned.
- GDP + thioredoxin → pmet_HMR_4615 in the cytosol. (arm), no gene assigned.
- CTP + thioredoxin → pmet_HMR_4617 in the cytosol. (arm), no gene assigned.
- thioredoxin + UTP → pmet_HMR_4618 in the cytosol. (arm), no gene assigned.
- CDP + thioredoxin → pmet_HMR_4619 in the cytosol. (arm), no gene assigned.
- thioredoxin + UDP → pmet_HMR_4621 in the cytosol. (arm), no gene assigned.
- dAMP + H2O → pmet_HMR_4632 in the cytosol. (arm), no gene assigned.
- deoxyadenosine + H2O → pmet_HMR_4694 in the cytosol. (arm), no gene assigned.
- 2-deoxy-D-ribose-1-phosphate + adenine → pmet_HMR_4695 in the cytosol. (arm), no gene assigned.
- H2O + xanthosine-5-phosphate → pmet_HMR_4705 in the cytosol. (arm), no gene assigned.
- 2-deoxy-D-ribose-1-phosphate + hypoxanthine → pmet_HMR_4709 in the cytosol. (arm), no gene assigned.
- AICAR + fumarate → pmet_HMR_4812 in the cytosol. (arm), no gene assigned.
- GTP + uridine → pmet_HMR_5301 in the cytosol. (arm), no gene assigned.
- H2O2 + urate → pmet_HMR_6602 in the cytosol. (arm), no gene assigned.
- ADP-ribose + H2O → pmet_HMR_7144 in the cytosol. (arm), no gene assigned.
- ADP + GTP → pmet_HMR_4016 in the cytosol. (arm), no gene assigned.
- ADP + GTP → pmet_HMR_4018 in the mitochondria. (arm), no gene assigned.
- ADP + dATP → pmet_HMR_4044 in the cytosol. (arm), no gene assigned.
- ADP + ITP → pmet_HMR_4291 in the cytosol. (arm), no gene assigned.
- ADP + dATP → pmet_HMR_4420 in the mitochondria. (arm), no gene assigned.
- ADP + dGTP → pmet_HMR_4570 in the cytosol. (arm), no gene assigned.
- ADP + dGTP → pmet_HMR_4572 in the mitochondria. (arm), no gene assigned.
- ADP + UTP → pmet_HMR_4006 in the cytosol. (arm), no gene assigned.
- ADP + CTP → pmet_HMR_4028 in the cytosol. (arm), no gene assigned.
- ADP + CTP → pmet_HMR_4030 in the mitochondria. (arm), no gene assigned.
- ADP + dCTP → pmet_HMR_4670 in the cytosol. (arm), no gene assigned.
- ADP + dUTP → pmet_HMR_4673 in the cytosol. (arm), no gene assigned.
- ATP + dUDP → pmet_HMR_4675 in the mitochondria. (arm), no gene assigned.
- dADP + dTTP → pmet_HMR_6614 in the cytosol. (arm), no gene assigned.
- dADP + dTTP → pmet_HMR_6615 in the mitochondria. (arm), no gene assigned.
- dADP + dTTP → pmet_HMR_6616 in the nucleus. (arm), no gene assigned.
- ADP + dTTP → pmet_HMR_4635 in the cytosol. (arm), no gene assigned.
- H+ + NADPH + oxidized thioredoxin → pmet_HMR_3931 in the cytosol. (arm), no gene assigned.
- ITP + uridine → pmet_HMR_3969 in the cytosol. (arm), no gene assigned.
- ATP + NH3 + UTP → pmet_HMR_4032 in the cytosol. (arm), no gene assigned.
- dTMP + H2O → pmet_HMR_4056 in the cytosol. (arm), no gene assigned.
- H2O + UDP → pmet_HMR_4059 in the endoplasmic reticulum. (arm), no gene assigned.
- H2O + UDP → pmet_HMR_4060 in the extracellular. (arm), no gene assigned.
- 1.0101e-05 prot_Q9Y5L3 + pmet_HMR_4060 → Pi + UMP in the extracellular. (No1), no gene assigned.
- H2O + UMP → pmet_HMR_8487 in the extracellular. (arm), no gene assigned.
- 9.61169e-07 prot_P21589 + pmet_HMR_8487 → Pi + uridine in the extracellular. (No1), no gene assigned.
- 9.61169e-07 prot_Q9H0P0 + pmet_HMR_8487 → Pi + uridine in the extracellular. (No2), no gene assigned.
- 3.43359e-06 prot_P49961 + pmet_HMR_4060 → Pi + UMP in the extracellular. (No2), no gene assigned.
- 3.43359e-06 prot_O75355 + pmet_HMR_4060 → Pi + UMP in the extracellular. (No3), no gene assigned.
- 1.16713e-06 prot_Q8WVQ1 + pmet_HMR_4060 → Pi + UMP in the extracellular. (No4), no gene assigned.
- 7.25268e-08 prot_O75356 + pmet_HMR_4060 → Pi + UMP in the extracellular. (No5), no gene assigned.
- 3.43359e-06 prot_Q5MY95 + pmet_HMR_4060 → Pi + UMP in the extracellular. (No6), no gene assigned.
- 1.16713e-06 prot_Q9Y227 + pmet_HMR_4060 → Pi + UMP in the extracellular. (No7), no gene assigned.
- 1.16713e-06 prot_O75354 + pmet_HMR_4060 → Pi + UMP in the extracellular. (No8), no gene assigned.
- H2O + UDP-glucose → pmet_HMR_4127 in the cytosol. (arm), no gene assigned.
- CMP + H2O → pmet_HMR_4177 in the cytosol. (arm), no gene assigned.
- CMP + H2O → pmet_HMR_4179 in the extracellular. (arm), no gene assigned.
- 9.61169e-07 prot_P15309 + pmet_HMR_4179 → cytidine + Pi in the extracellular. (No1), no gene assigned.
- 9.61169e-07 prot_P49902 + pmet_HMR_4179 → cytidine + Pi in the extracellular. (No2), no gene assigned.
- 9.61169e-07 prot_Q9BXI3 + pmet_HMR_4179 → cytidine + Pi in the extracellular. (No3), no gene assigned.
- 9.61169e-07 prot_Q9H0P0 + pmet_HMR_4179 → cytidine + Pi in the extracellular. (No4), no gene assigned.
- 2.86074e-07 prot_Q8TCD5 + pmet_HMR_4179 → cytidine + Pi in the extracellular. (No5), no gene assigned.
- 9.61169e-07 prot_P21589 + pmet_HMR_4179 → cytidine + Pi in the extracellular. (No6), no gene assigned.
- 9.61169e-07 prot_Q969T7 + pmet_HMR_4179 → cytidine + Pi in the extracellular. (No7), no gene assigned.
- 2.86074e-07 prot_Q9NYW8 + pmet_HMR_4179 → cytidine + Pi in the extracellular. (No8), no gene assigned.
- 9.61169e-07 prot_Q96P26 + pmet_HMR_4179 → cytidine + Pi in the extracellular. (No9), no gene assigned.
- 2.86074e-07 prot_Q9NPB1 + pmet_HMR_4179 → cytidine + Pi in the extracellular. (No10), no gene assigned.
- cytidine + GTP → pmet_HMR_4182 in the cytosol. (arm), no gene assigned.
- CTP + H2O → pmet_HMR_4192 in the extracellular. (arm), no gene assigned.
- 2.09486e-07 prot_P49961 + pmet_HMR_4192 → CDP + Pi in the extracellular. (No1), no gene assigned.
- CDP + H2O → pmet_HMR_4183 in the extracellular. (arm), no gene assigned.
- 2.09486e-07 prot_P49961 + pmet_HMR_4183 → CMP + Pi in the extracellular. (No1), no gene assigned.
- 2.09486e-07 prot_O75355 + pmet_HMR_4183 → CMP + Pi in the extracellular. (No2), no gene assigned.
- 2.09486e-07 prot_Q5MY95 + pmet_HMR_4183 → CMP + Pi in the extracellular. (No3), no gene assigned.
- 2.09486e-07 prot_O75355 + pmet_HMR_4192 → CDP + Pi in the extracellular. (No2), no gene assigned.
- 2.09486e-07 prot_Q5MY95 + pmet_HMR_4192 → CDP + Pi in the extracellular. (No3), no gene assigned.
- PEP + UDP → pmet_HMR_4210 in the cytosol. (arm), no gene assigned.
- 5,6-Dihydrouracil + H2O → pmet_HMR_4346 in the cytosol. (arm), no gene assigned.
- dTMP + H2O → pmet_HMR_4484 in the mitochondria. (arm), no gene assigned.
- 2-deoxy-D-ribose-1-phosphate + thymine → pmet_HMR_4485 in the cytosol. (arm), no gene assigned.
- dCMP + H2O → pmet_HMR_4510 in the cytosol. (arm), no gene assigned.
- deoxycytidine + H2O → pmet_HMR_4514 in the cytosol. (arm), no gene assigned.
- Pi + uridine → pmet_HMR_4579 in the cytosol. (arm), no gene assigned.
- cytidine + H2O → pmet_HMR_4580 in the cytosol. (arm), no gene assigned.
- dUMP + H2O → pmet_HMR_4642 in the cytosol. (arm), no gene assigned.
- dUTP + H2O → pmet_HMR_4643 in the mitochondria. (arm), no gene assigned.
- cytidine + dUTP → pmet_HMR_4676 in the cytosol. (arm), no gene assigned.
- ATP + uridine → pmet_HMR_5299 in the cytosol. (arm), no gene assigned.
- dUTP + uridine → pmet_HMR_5352 in the cytosol. (arm), no gene assigned.
- dADP + H2O + mitooxidized thioredoxin → pmet_HMR_5415 in the mitochondria. (arm), no gene assigned.
- dGDP + H2O + mitooxidized thioredoxin → pmet_HMR_5416 in the mitochondria. (arm), no gene assigned.
- H+ + mitooxidized thioredoxin + NADPH → pmet_HMR_5417 in the mitochondria. (arm), no gene assigned.
- dUTP + H2O + oxidized thioredoxin → pmet_HMR_6621 in the mitochondria. (arm), no gene assigned.
- thioredoxin + UTP → pmet_HMR_6622 in the nucleus. (arm), no gene assigned.
- dTDP + PEP → pmet_HMR_6627 in the cytosol. (arm), no gene assigned.
- ADP + H2O → pmet_HMR_3999 in the extracellular. (arm), no gene assigned.
- 3.5935e-06 prot_P49961 + pmet_HMR_3999 → AMP + Pi in the extracellular. (No1), no gene assigned.
- 3.5935e-06 prot_O75355 + pmet_HMR_3999 → AMP + Pi in the extracellular. (No2), no gene assigned.
- 3.5935e-06 prot_Q5MY95 + pmet_HMR_3999 → AMP + Pi in the extracellular. (No3), no gene assigned.
- H2O + UTP → pmet_HMR_4061 in the extracellular. (arm), no gene assigned.
- 2.68644e-06 prot_P49961 + pmet_HMR_4061 → Pi + UDP in the extracellular. (No1), no gene assigned.
- 2.68644e-06 prot_O75355 + pmet_HMR_4061 → Pi + UDP in the extracellular. (No2), no gene assigned.
- 2.68644e-06 prot_Q5MY95 + pmet_HMR_4061 → Pi + UDP in the extracellular. (No3), no gene assigned.
- GTP + H2O → pmet_HMR_4136 in the extracellular. (arm), no gene assigned.
- 0.0365497 prot_Q9Y5L3 + pmet_HMR_4136 → GDP + Pi in the extracellular. (No1), no gene assigned.
- pmet_HMR_4136 + 0.00015873 prot_P50570 → GDP + Pi in the extracellular. (No2), no gene assigned.
- pmet_HMR_4136 + 0.00015873 prot_O00429 → GDP + Pi in the extracellular. (No3), no gene assigned.
- pmet_HMR_4136 + 0.00015873 prot_Q05193 → GDP + Pi in the extracellular. (No4), no gene assigned.
- 3.43359e-06 prot_P49961 + pmet_HMR_4136 → GDP + Pi in the extracellular. (No5), no gene assigned.
- 3.43359e-06 prot_O75355 + pmet_HMR_4136 → GDP + Pi in the extracellular. (No6), no gene assigned.
- 1.16713e-06 prot_Q8WVQ1 + pmet_HMR_4136 → GDP + Pi in the extracellular. (No7), no gene assigned.
- 7.25268e-08 prot_O75356 + pmet_HMR_4136 → GDP + Pi in the extracellular. (No8), no gene assigned.
- 3.43359e-06 prot_Q5MY95 + pmet_HMR_4136 → GDP + Pi in the extracellular. (No9), no gene assigned.
- 1.16713e-06 prot_Q9Y227 + pmet_HMR_4136 → GDP + Pi in the extracellular. (No10), no gene assigned.
- 1.16713e-06 prot_O75354 + pmet_HMR_4136 → GDP + Pi in the extracellular. (No11), no gene assigned.
- pmet_HMR_4136 + 0.00015873 prot_Q9UQ16 → GDP + Pi in the extracellular. (No12), no gene assigned.
- pmet_HMR_4136 + 0.00015873 prot_Q05639 → GDP + Pi in the extracellular. (No13), no gene assigned.
- pmet_HMR_4136 + 0.00015873 prot_Q7Z2Z2 → GDP + Pi in the extracellular. (No14), no gene assigned.
- pmet_HMR_4136 + 0.00015873 prot_P68104 → GDP + Pi in the extracellular. (No15), no gene assigned.
- pmet_HMR_4136 + 0.00015873 prot_Q969S9 → GDP + Pi in the extracellular. (No16), no gene assigned.
- pmet_HMR_4136 + 0.00015873 prot_P13639 → GDP + Pi in the extracellular. (No17), no gene assigned.
- pmet_HMR_4136 + 0.00015873 prot_Q96RP9 → GDP + Pi in the extracellular. (No18), no gene assigned.
- pmet_HMR_4136 + 0.00015873 prot_P49411 → GDP + Pi in the extracellular. (No19), no gene assigned.
- ATP + cytidine → pmet_HMR_4180 in the cytosol. (arm), no gene assigned.
- ATP + sulfate → pmet_HMR_4185 in the cytosol. (arm), no gene assigned.
- adenylyl sulfate + ATP → pmet_HMR_4186 in the cytosol. (arm), no gene assigned.
- 2-deoxy-D-ribose-1-phosphate + uracil → pmet_HMR_4680 in the cytosol. (arm), no gene assigned.
- dUMP + H2O → pmet_HMR_6626 in the mitochondria. (arm), no gene assigned.
- 0.3 dATP + 0.2 dCTP + 0.2 dGTP + 0.3 dTTP → pmet_HMR_7160 in the cytosol. (arm), no gene assigned.
- 0.18 ATP + 0.3 CTP + 0.34 GTP + 0.18 UTP → pmet_HMR_7161 in the cytosol. (arm), no gene assigned.
- DNA + H2O → pmet_HMR_7163 in the cytosol. (arm), no gene assigned.
- H2O + RNA → pmet_HMR_7164 in the cytosol. (arm), no gene assigned.
- ADP + dITP → pmet_HMR_7878 in the cytosol. (arm), no gene assigned.
- cGMP + H2O → pmet_HMR_8083 in the nucleus. (arm), no gene assigned.
- cGMP + H2O → pmet_HMR_8085 in the Golgi apparatus. (arm), no gene assigned.
- cAMP + H2O → pmet_HMR_8087 in the Golgi apparatus. (arm), no gene assigned.
- ADP-glucose + H2O → pmet_HMR_8443 in the cytosol. (arm), no gene assigned.
- ADP-mannose + H2O → pmet_HMR_8444 in the cytosol. (arm), no gene assigned.
- ATP + 2 H2O → pmet_HMR_8474 in the extracellular. (arm), no gene assigned.
- 0.00115741 prot_Q9Y5L3 + pmet_HMR_8474 → AMP + 2 Pi in the extracellular. (No1), no gene assigned.
- 3.22997e-07 prot_P49961 + pmet_HMR_8474 → AMP + 2 Pi in the extracellular. (No2), no gene assigned.
- 3.22997e-07 prot_O75355 + pmet_HMR_8474 → AMP + 2 Pi in the extracellular. (No3), no gene assigned.
- 1.16713e-06 prot_Q8WVQ1 + pmet_HMR_8474 → AMP + 2 Pi in the extracellular. (No4), no gene assigned.
- 7.25268e-08 prot_O75356 + pmet_HMR_8474 → AMP + 2 Pi in the extracellular. (No5), no gene assigned.
- 3.22997e-07 prot_Q5MY95 + pmet_HMR_8474 → AMP + 2 Pi in the extracellular. (No6), no gene assigned.
- 1.16713e-06 prot_Q9Y227 + pmet_HMR_8474 → AMP + 2 Pi in the extracellular. (No7), no gene assigned.
- 1.16713e-06 prot_O75354 + pmet_HMR_8474 → AMP + 2 Pi in the extracellular. (No8), no gene assigned.
- H+ + NADPH + oxidized thioredoxin → pmet_HMR_8482 in the mitochondria. (arm), no gene assigned.
- H2O + UDP → pmet_HMR_8485 in the Golgi apparatus. (arm), no gene assigned.
- AKG + H+ + NADH + NH3 → pmet_HMR_3802 in the mitochondria. (arm), no gene assigned.
- AKG + H+ + NADPH + NH3 → pmet_HMR_3804 in the mitochondria. (arm), no gene assigned.
- asparagine + H2O → pmet_HMR_3862 in the mitochondria. (arm), no gene assigned.
- glutamine + pyruvate → pmet_HMR_4197 in the mitochondria. (arm), no gene assigned.
- AKG + tyrosine → pmet_HMR_6780 in the mitochondria. (arm), no gene assigned.
- H2O + N-acetyl-L-asparagine → pmet_HMR_6969 in the cytosol. (arm), no gene assigned.
- (S)-2-aminobutanoate + 5-oxoproline → pmet_HMR_6971 in the cytosol. (arm), no gene assigned.
- 5-oxoproline + GSH → pmet_HMR_6972 in the cytosol. (arm), no gene assigned.
- H2O + N-acetyl-L-aspartate → pmet_HMR_8628 in the cytosol. (arm), no gene assigned.
- 1-pyrroline-5-carboxylate + H+ + NADPH → pmet_HMR_3833 in the cytosol. (arm), no gene assigned.
- 1-pyrroline-5-carboxylate + H+ + NADH → pmet_HMR_3835 in the cytosol. (arm), no gene assigned.
- 1-pyrroline-5-carboxylate + H+ + NADH → pmet_HMR_3837 in the mitochondria. (arm), no gene assigned.
- 1-pyrroline-5-carboxylate + ubiquinol → pmet_HMR_3838 in the mitochondria. (arm), no gene assigned.
- CO2 + H2O → pmet_HMR_3956 in the mitochondria. (arm), no gene assigned.
- H+ + 2 N-(omega)-hydroxyarginine + NADPH + 2 O2 → pmet_HMR_3993 in the cytosol. (arm), no gene assigned.
- S-adenosylmethioninamine + spermidine → pmet_HMR_4077 in the cytosol. (arm), no gene assigned.
- 4-aminobutanal + H2O + NADP+ → pmet_HMR_4605 in the mitochondria. (arm), no gene assigned.
- H2O + homocarnosine → pmet_HMR_4607 in the cytosol. (arm), no gene assigned.
- AKG + O2 + proline → pmet_HMR_4777 in the mitochondria. (arm), no gene assigned.
- NAD+ + trans-4-hydroxy-L-proline → pmet_HMR_4778 in the cytosol. (arm), no gene assigned.
- NAD+ + trans-4-hydroxy-L-proline → pmet_HMR_4779 in the mitochondria. (arm), no gene assigned.
- NADP+ + trans-4-hydroxy-L-proline → pmet_HMR_4780 in the cytosol. (arm), no gene assigned.
- NADP+ + trans-4-hydroxy-L-proline → pmet_HMR_4781 in the mitochondria. (arm), no gene assigned.
- AKG + L-erythro-4-hydroxyglutamate → pmet_HMR_4786 in the mitochondria. (arm), no gene assigned.
- CoA + N1-acetylspermine → pmet_HMR_6929 in the cytosol. (arm), no gene assigned.
- CoA + N1-acetylspermine → pmet_HMR_6930 in the peroxisome. (arm), no gene assigned.
- H2O + O2 + spermine → pmet_HMR_6931 in the cytosol. (arm), no gene assigned.
- H2O + O2 + spermine → pmet_HMR_6932 in the extracellular. (arm), no gene assigned.